# Cardiolipin Biosynthesis CL(22:5(4Z,7Z,10Z,13Z,16Z)/14:0/18:2(9Z,12Z)/20:4(5Z,8Z,11Z,14Z)) (SMP0673295)

Organism: Rattus norvegicus
Category: Metabolite Pathway / Metabolic

## Description
Cardiolipin (CL) is an important component of the inner mitochondrial membrane where it constitutes about 20% of the total lipid composition. It is essential for the optimal function of numerous enzymes that are involved in mitochondrial energy metabolism (Wikipedia). Cardiolipin biosynthesis occurs mainly in the mitochondria, but there also exists an alternative synthesis route for CDP-diacylglycerol that takes place in the endoplasmic reticulum. This second route may supplement this pathway. All membrane-localized enzymes are coloured dark green in the image. First, dihydroxyacetone phosphate (or glycerone phosphate) from glycolysis is used by the cytosolic enzyme glycerol-3-phosphate dehydrogenase [NAD(+)] to synthesize sn-glycerol 3-phosphate. Second, the mitochondrial outer membrane enzyme glycerol-3-phosphate acyltransferase esterifies an acyl-group to the sn-1 position of sn-glycerol 3-phosphate to form 1-acyl-sn-glycerol 3-phosphate (lysophosphatidic acid or LPA). Third, the enzyme 1-acyl-sn-glycerol-3-phosphate acyltransferase converts LPA into phosphatidic acid (PA or 1,2-diacyl-sn-glycerol 3-phosphate) by esterifying an acyl-group to the sn-2 position of the glycerol backbone. PA is then transferred to the inner mitochondrial membrane to continue cardiolipin synthesis. Fourth, magnesium-dependent phosphatidate cytidylyltransferase catalyzes the conversion of PA into CDP-diacylglycerol. Fifth, CDP-diacylglycerol--glycerol-3-phosphate 3-phosphatidyltransferase synthesizes phosphatidylglycerophosphate (PGP). Sixth, phosphatidylglycerophosphatase and protein-tyrosine phosphatase dephosphorylates PGP to form phosphatidylglycerol (PG). Last, cardiolipin synthase catalyzes the synthesis of cardiolipin by transferring a phosphatidyl group from a second CDP-diacylglycerol to PG. It requires a divalent metal cation cofactor.

## References
PMID 15057822, PMID 22673903, PMID 15489334, PMID 15632090